Terpenoid backbone biosynthesis in Plasmodium cynomolgi strain B
Subsystem of Plasmodium cynomolgi strain B_GCF_000321355.1.seed (wupeng1998/PEAR), a genome-scale metabolic model of Plasmodium cynomolgi strain B. It holds 11 reactions and 3 genes.
The model file names no subsystems; reactions are grouped by the subsystem or pathway that their identifiers have in BiGG, VMH, KEGG or MetaCyc, so a group may be only a fragment of its pathway.

1. 1-Deoxy-D-xylulose-5-phosphate isomeroreductase (rxn03958_c0), EC 1.1.1.267
   NADP + 2-C-methyl-D-erythritol4-phosphate <=> NADPH + H+ + 1-deoxy-D-xylulose5-phosphate  (cytosol)
   Genes: XP_004223858.1

2. CTP: 2-C-Methyl-D-erythritol 4-phosphate cytidylyltransferase (rxn03907_c0), EC 2.7.7.60
   CTP + 2-C-methyl-D-erythritol4-phosphate => PPi + 4--cytidine5-diphospho-2-C-methyl-D-erythritol  (cytosol)
   Genes: XP_004220569.1

3. ATP:4-(Cytidine 5'-diphospho)-2-C-methyl-D-erythritol 2-phosphotransferase (rxn03908_c0), EC 2.7.1.148
   ATP + 4--cytidine5-diphospho-2-C-methyl-D-erythritol => ADP + H+ + 2-phospho-4--cytidine5-diphospho-2-C-methyl-D-erythritol  (cytosol)

4. 2-Phospho-4-(cytidine 5'-diphospho)-2-C-methyl-D-erythritol CMP-lyase (cyclizing) (rxn03910_c0), EC 4.6.1.12
   2-phospho-4--cytidine5-diphospho-2-C-methyl-D-erythritol => CMP + 2-C-methyl-D-erythritol2-4-cyclodiphosphate  (cytosol)

5. (E)-4-hydroxy-3-methylbut-2-en-1-yl-diphosphate:oxidized ferredoxinoxidoreductase (hydrating) (rxn14070_c0), EC 1.17.7.1
   2 H+ + 2-C-methyl-D-erythritol2-4-cyclodiphosphate + 2 Reducedferredoxin => H2O + 1-Hydroxy-2-methyl-2-butenyl 4-diphosphate + 2 Oxidizedferredoxin  (cytosol)

6. 1-hydroxy-2-methyl-2-(E)-butenyl 4-diphosphate reductase (dmpp) (rxn08352_c0), EC 1.17.1.2
   NADH + H+ + 1-Hydroxy-2-methyl-2-butenyl 4-diphosphate => H2O + NAD + DMAPP  (cytosol)
   Genes: XP_004220592.1

7. Dimethylallyl-diphosphate:isopentenyl-diphosphate (rxn01213_c0), EC 2.5.1.1
   Isopentenyldiphosphate + DMAPP => Geranyldiphosphate + PPi + H+  (cytosol)

8. Geranyl-diphosphate:isopentenyl-diphosphate geranyltrans-transferase (rxn01466_c0), EC 2.5.1.10
   Isopentenyldiphosphate + Geranyldiphosphate => PPi + H+ + Farnesyldiphosphate  (cytosol)

9. (2E,6E)-farnesyl-diphosphate:isopentenyl-diphosphate farnesyltranstransferase (adding 5 isopentenyl units) (rxn09037_c0), EC 2.5.1.90
   5 Isopentenyldiphosphate + Farnesyldiphosphate => 5 PPi + 5 H+ + Farnesylfarnesylgeraniol  (cytosol)

10. isopentenyl-diphosphate:NAD(P)+ oxidoreductase (rxn04113_c0), EC 1.17.1.2
   NADPH + H+ + 1-Hydroxy-2-methyl-2-butenyl 4-diphosphate => H2O + NADP + Isopentenyldiphosphate  (cytosol)
   Genes: XP_004220592.1

11. (2E,6E)-farnesyl-diphosphate:isopentenyl-diphosphate cistransferase (adding 8 isopentenyl units) (rxn04308_c0), EC 2.5.1.31
   7 Isopentenyldiphosphate + trans,trans,cis-Geranylgeranyl diphosphate => 7 PPi + 7 H+ + Bactoprenyl diphosphate  (cytosol)